One subsystem of akk_GCF_023516715.1 (Zhangjyfree/fast-mic-manuscript), a genome-scale metabolic model of an organism or community that the file does not name: 6 reactions and 4 genes.

reaction | equation | compartment | EC | gene rule | PMID
N6-(1,2-dicarboxyethyl)AMP AMP-lyase (fumarate-forming) | Adenylosuccinate <-> AMP + Fumarate | cytosol | 4.3.2.2 | NZ_JAMGSI010000001_1_894 | -
1-(5'-Phosphoribosyl)-5-amino-4-(N-succinocarboxamide)-imidazole AMP-lyase | SAICAR <-> H+ + Fumarate + AICAR | cytosol | 4.3.2.2 | NZ_JAMGSI010000001_1_894 | -
10-Formyltetrahydrofolate:5'-phosphoribosyl-5-amino-4-imidazolecarboxamide formyltransferase | 10-Formyltetrahydrofolate + AICAR <-> Tetrahydrofolate + FAICAR | cytosol | 2.1.2.3 | NZ_JAMGSI010000002_1_84 | -
IMP 1,2-hydrolase (decyclizing) | H2O + IMP <-> FAICAR | cytosol | 3.5.4.10 | NZ_JAMGSI010000002_1_84 | -
NCAIR synthetase and NCAIR mutase | ATP + H2CO3 + AIR -> Phosphate + H+ + ADP + 5'-Phosphoribosyl-4-carboxy-5-aminoimidazole | cytosol | - | NZ_JAMGSI010000001_1_399 | -
1-(5-Phosphoribosyl)-5-amino-4-carboxyimidazole:L-aspartate ligase (ADP-forming) | ATP + L-Aspartate + 5'-Phosphoribosyl-4-carboxy-5-aminoimidazole -> Phosphate + H+ + ADP + SAICAR | cytosol | 6.3.2.6 | NZ_JAMGSI010000002_1_839 | -

Genes: NZ_JAMGSI010000001_1_894, NZ_JAMGSI010000002_1_84, NZ_JAMGSI010000002_1_839, NZ_JAMGSI010000001_1_399

Subsystem: IMPSYN-HIGH-HCO3